A KEGG organism pathway
Organism: Escherichia coli O6:K15:H31 536 (UPEC) (Prokaryotes > Bacteria > Enterobacteria > Escherichia)
Projected from a reference pathway through KEGG orthologs, so not all of it need apply to this organism.

[Reactions]
* L-Alanine => L-Alanyl-tRNA. ATP + L-Alanine + tRNA(Ala) <=> AMP + Diphosphate + L-Alanyl-tRNA (R03038, EC 6.1.1.7). Catalysed by alanyl-tRNA synthetase: ECP_2657.
* L-Arginine => L-Arginyl-tRNA(Arg). ATP + L-Arginine + tRNA(Arg) <=> AMP + Diphosphate + L-Arginyl-tRNA(Arg) (R03646, EC 6.1.1.19). Catalysed by arginyl-tRNA synthetase: ECP_1822.
* L-Asparagine => L-Asparaginyl-tRNA(Asn). ATP + L-Asparagine + tRNA(Asn) <=> AMP + Diphosphate + L-Asparaginyl-tRNA(Asn) (R03648, EC 6.1.1.22). Catalysed by asparaginyl-tRNA synthetase: ECP_0941.
* L-Cysteine => L-Cysteinyl-tRNA(Cys). ATP + L-Cysteine + tRNA(Cys) <=> AMP + Diphosphate + L-Cysteinyl-tRNA(Cys) (R03650, EC 6.1.1.16). Catalysed by cysteinyl-tRNA synthetase: ECP_0587.
* L-Glutamine => Glutaminyl-tRNA. ATP + L-Glutamine + tRNA(Gln) <=> AMP + Diphosphate + Glutaminyl-tRNA (R03652, EC 6.1.1.18). Catalysed by glutaminyl-tRNA synthetase: ECP_0700.
* Glycine => Glycyl-tRNA(Gly). ATP + Glycine + tRNA(Gly) <=> AMP + Diphosphate + Glycyl-tRNA(Gly) (R03654, EC 6.1.1.14). Catalysed by glycyl-tRNA synthetase alpha chain: ECP_3662; glycyl-tRNA synthetase beta chain: ECP_3661.
* L-Histidine => L-Histidyl-tRNA(His). ATP + L-Histidine + tRNA(His) <=> AMP + Diphosphate + L-Histidyl-tRNA(His) (R03655, EC 6.1.1.21). Catalysed by histidyl-tRNA synthetase: ECP_2519.
* L-Isoleucine => L-Isoleucyl-tRNA(Ile). ATP + L-Isoleucine + tRNA(Ile) <=> AMP + Diphosphate + L-Isoleucyl-tRNA(Ile) (R03656, EC 6.1.1.5). Catalysed by isoleucyl-tRNA synthetase: ECP_0024.
* L-Leucine => L-Leucyl-tRNA. ATP + L-Leucine + tRNA(Leu) <=> AMP + Diphosphate + L-Leucyl-tRNA (R03657, EC 6.1.1.4). Catalysed by leucyl-tRNA synthetase: ECP_0672.
* L-Lysine => L-Lysyl-tRNA. ATP + L-Lysine + tRNA(Lys) <=> AMP + Diphosphate + L-Lysyl-tRNA (R03658, EC 6.1.1.6). Catalysed by lysyl-tRNA synthetase, class II: ECP_4373, ECP_2883, ECP_0325.
* L-Methionine => L-Methionyl-tRNA. ATP + L-Methionine + tRNA(Met) <=> AMP + Diphosphate + L-Methionyl-tRNA (R03659, EC 6.1.1.10). Catalysed by methionyl-tRNA synthetase: ECP_2152.
* L-Methionyl-tRNA + 10-Formyltetrahydrofolate <=> Tetrahydrofolate + N-Formylmethionyl-tRNA (R03940, EC 2.1.2.9). Catalysed by methionyl-tRNA formyltransferase: ECP_3375.
* L-Phenylalanine => L-Phenylalanyl-tRNA(Phe). ATP + L-Phenylalanine + tRNA(Phe) <=> AMP + Diphosphate + L-Phenylalanyl-tRNA(Phe) (R03660, EC 6.1.1.20). Catalysed by phenylalanyl-tRNA synthetase alpha chain: ECP_1662; phenylalanyl-tRNA synthetase beta chain: ECP_1661.
* L-Proline => L-Prolyl-tRNA(Pro). ATP + L-Proline + tRNA(Pro) <=> AMP + Diphosphate + L-Prolyl-tRNA(Pro) (R03661, EC 6.1.1.15). Catalysed by prolyl-tRNA synthetase: ECP_0204.
* L-Serine => L-Seryl-tRNA(Ser). ATP + L-Serine + tRNA(Ser) <=> AMP + Diphosphate + L-Seryl-tRNA(Ser) (R03662, EC 6.1.1.11). Catalysed by seryl-tRNA synthetase: ECP_0907.
* L-Threonine => L-Threonyl-tRNA(Thr). ATP + L-Threonine + tRNA(Thr) <=> AMP + Diphosphate + L-Threonyl-tRNA(Thr) (R03663, EC 6.1.1.3). Catalysed by threonyl-tRNA synthetase: ECP_1666.
* L-Tryptophan => L-Tryptophanyl-tRNA(Trp). ATP + L-Tryptophan + tRNA(Trp) <=> AMP + Diphosphate + L-Tryptophanyl-tRNA(Trp) (R03664, EC 6.1.1.2). Catalysed by tryptophanyl-tRNA synthetase: ECP_3469.
* L-Valine => L-Valyl-tRNA(Val). ATP + L-Valine + tRNA(Val) <=> AMP + Diphosphate + L-Valyl-tRNA(Val) (R03665, EC 6.1.1.9). Catalysed by valyl-tRNA synthetase: ECP_4507.
* L-Aspartate => L-Aspartyl-tRNA(Asp). tRNA(Asp) + L-Aspartate + ATP <=> L-Aspartyl-tRNA(Asp) + Diphosphate + AMP (R05577, EC 6.1.1.12). Catalysed by aspartyl-tRNA synthetase: ECP_1810.
* L-Glutamate => L-Glutamyl-tRNA(Glu). tRNA(Glu) + L-Glutamate + ATP <=> L-Glutamyl-tRNA(Glu) + Diphosphate + AMP (R05578, EC 6.1.1.17). Catalysed by glutamyl-tRNA synthetase: ECP_2422.
* L-Serine => L-Seryl-tRNA(Sec). ATP + L-Serine + tRNA(Sec) <=> AMP + Diphosphate + L-Seryl-tRNA(Sec) (R08218, EC 6.1.1.11). Catalysed by seryl-tRNA synthetase: ECP_0907.
* L-Seryl-tRNA(Sec) => L-Selenocysteinyl-tRNA(Sec). L-Seryl-tRNA(Sec) + Selenophosphoric acid <=> L-Selenocysteinyl-tRNA(Sec) + Orthophosphate (R08219, EC 2.9.1.1). Catalysed by L-seryl-tRNA(Ser) seleniumtransferase: ECP_3693.

[Other genes on the map]
* ECP_4716: tRNA-Ala [K14218]
* ECP_4717: tRNA-Ala [K14218]
* ECP_4065: tRNA-Ala [K14218]
* ECP_0592: tRNA-Arg [K14219]
* ECP_3988: tRNA-Arg [K14219]
* ECP_2385: tRNA-Arg [K14219]
* ECP_0310: tRNA-Arg [K14219]
* ECP_4711: tRNA-Arg [K14219]
* ECP_4714: tRNA-Arg [K14219]
* ECP_4713: tRNA-Arg [K14219]
* ECP_4712: tRNA-Arg [K14219]
* ECP_1935: tRNA-Asn [K14220]
* ECP_4719: tRNA-Asn [K14220]
* ECP_4718: tRNA-Asn [K14220]
* ECP_1961: tRNA-Asn [K14220]
* ECP_0212: tRNA-Asp [K14221]
* ECP_0222: tRNA-Asp [K14221]
* ECP_3957: tRNA-Asp [K14221]
* ECP_4722: tRNA-Cys [K14222]
* ECP_4730: tRNA-Gln [K14223]
* ECP_4731: tRNA-Gln [K14223]
* ECP_0211: tRNA-Glu [K14224]
* ECP_4220: tRNA-Glu [K14224]
* ECP_4185: tRNA-Glu [K14224]
* ECP_4715: tRNA-Glu [K14224]
* ECP_4705: tRNA-Glu [K14224]
* ECP_3956: tRNA-Glu [K14224]
* ECP_4191: tRNA-Gly [K14225]
* ECP_4709: tRNA-Gly [K14225]
* ECP_4408: tRNA-Gly [K14225]
* ECP_4721: tRNA-Gly [K14225]
* ECP_4410: tRNA-Gly [K14225]
* ECP_4409: tRNA-Gly [K14225]
* ECP_3989: tRNA-His [K14226]
* ECP_4064: tRNA-Ile [K14227]
* ECP_4707: tRNA-Leu [K14228]
* ECP_4520: tRNA-Leu [K14228]
* ECP_3990: tRNA-Leu [K14228]
* ECP_4702: tRNA-Leu [K14228]
* ECP_4700: tRNA-Leu [K14228]
* ECP_4701: tRNA-Leu [K14228]
* ECP_4723: tRNA-Leu [K14228]
* ECP_0754: tRNA-Lys [K14229]
* ECP_2426: tRNA-Lys [K14229]
* ECP_0756: tRNA-Lys [K14229]
* ECP_0760: tRNA-Lys [K14229]
* ECP_0758: tRNA-Lys [K14229]
* ECP_0759: tRNA-Lys [K14229]
* ECP_4729: tRNA-Met [K14230]
* ECP_3159: tRNA-Met [K14230]
* ECP_2797: tRNA-Met [K14230]
* ECP_2798: tRNA-Met [K14230]
* ECP_2799: tRNA-Met [K14230]
* ECP_4708: tRNA-Met [K14230]
* ECP_2961: tRNA-Phe [K14231]
* ECP_4703: tRNA-Phe [K14231]
* ECP_4704: tRNA-Pro [K14232]
* ECP_2230: tRNA-Pro [K14232]
* ECP_3991: tRNA-Pro [K14232]
* ECP_4710: tRNA-Ser [K14233]
* ECP_4720: tRNA-Ser [K14233]
* ECP_4727: tRNA-Ser [K14233]
* ECP_4726: tRNA-Ser [K14233]
* ECP_4728: tRNA-Ser [K14233]
* ECP_4192: tRNA-Thr [K14234]
* ECP_4706: tRNA-Thr [K14234]
* ECP_4189: tRNA-Thr [K14234]
* ECP_0273: tRNA-Thr [K14234]
* ECP_3958: tRNA-Trp [K14235]
* ECP_4724: tRNA-Tyr [K14236]
* ECP_4725: tRNA-Tyr [K14236]
* ECP_4190: tRNA-Tyr [K14236]
* ECP_0755: tRNA-Val [K14237]
* ECP_2423: tRNA-Val [K14237]
* ECP_2425: tRNA-Val [K14237]
* ECP_2424: tRNA-Val [K14237]
* ECP_0757: tRNA-Val [K14237]
* ECP_1612: tRNA-Val [K14237]
* ECP_1613: tRNA-Val [K14237]
* ECP_3764: tRNA-Sec [K14238]

The pathway described above: Aminoacyl-tRNA biosynthesis - Escherichia coli O6:K15:H31 536 (UPEC)
KEGG pathway ecp00970
Class: Genetic Information Processing > Translation
